Propanoate metabolism in Escherichia coli KTE142
Subsystem of AGORA2 Escherichia coli KTE142, a genome-scale metabolic model of Escherichia coli KTE142, version 2.01. It holds 15 reactions and 29 genes.

- 2-Hydroxybutyrate + NAD+ ⇌ 2-Oxobutanoate + H+ + NADH in the cytosol. 2-Hydroxybutyrate:NAD+ Oxidoreductase (EC 1.1.1.27), encoded by A1YU_RS07135.
- 2-Oxobutanoate + CoA → Formate + Propanoyl-CoA in the cytosol. 2-Oxobutanoate formate lyase (EC 2.3.1.54), encoded by (A1YU_RS20655 or A1YU_RS05155 or A1YU_RS21050 or A1YU_RS09540) or A1YU_RS09540.
- H2O + Oxaloacetate + Propanoyl-CoA → 2-methylcitrate(3-) + CoA + H+ in the cytosol. 2-Methylcitrate Synthase (EC 2.3.3.5), encoded by (WP_001285912.1 or A1YU_RS01270) or A1YU_RS04840.
- 2-methylcitrate(3-) → (Z)-but-2-ene-1,2,3-tricarboxylate + H2O in the cytosol. 2-methylcitrate dehydratase (EC 4.2.1.79), encoded by A1YU_RS01265 or WP_001275861.1.
- (Z)-but-2-ene-1,2,3-tricarboxylate + H2O → (2S,3R)-3-hydroxybutane-1,2,3-tricarboxylate in the cytosol. 2-methylisocitrate dehydratase (EC 4.2.1.99), no gene assigned.
- (2S,3R)-3-hydroxybutane-1,2,3-tricarboxylate ⇌ Pyruvate + Succinate in the cytosol. methylisocitrate lyase (EC 4.1.3.30), encoded by A1YU_RS01275 or WP_000052200.1.
- Malonyl-CoA + Pyruvate ⇌ Acetyl-CoA + Oxaloacetate in the cytosol. Malonyl CoA pyruvate carboxytransferase, encoded by A1YU_RS03655.
- (S)-methylmalonyl-CoA(5-) + Pyruvate ⇌ Oxaloacetate + Propanoyl-CoA in the cytosol. S 2 Methyl 3 oxopropanoyl CoA pyruvate carboxyltransferase, encoded by A1YU_RS03655.
- phosphate + Propanoyl-CoA → CoA + Propanoyl phosphate in the cytosol. Phosphate acetyltransferase (EC 2.3.1.8), encoded by WP_000086722.1 or A1YU_RS13595.
- ADP + Propanoyl phosphate ⇌ ATP + Propionate in the cytosol. Propionate kinase (EC 2.7.2.1), encoded by (A1YU_RS13600 or A1YU_RS09535 or WP_000095707.1) or (A1YU_RS09535 or WP_001297162.1) or (A1YU_RS09535 or WP_001297162.1).
- ATP + CoA + Propionate → ADP + phosphate + Propanoyl-CoA in the cytosol. Acetate Coenzyme A Ligase (ADP-Forming) (EC 6.2.1.13), encoded by (A1YU_RS01260 or WP_001570748.1) and (A1YU_RS04545 or WP_000078239.1).
- ATP + CoA + Propionate → AMP + Propanoyl-CoA + Diphosphate in the cytosol. Acetyl Coenzyme A Synthase (Propionate) (EC 6.2.1.17), encoded by A1YU_RS01260 or WP_001570748.1.
- 3-hydroxypropionate + NAD+ ⇌ H+ + 3-oxopropanoate + NADH in the cytosol. 3-Hydroxypropionate Dehydrogenase (EC 1.1.1.59), encoded by A1YU_RS17905.
- CoA + 3-oxopropanoate + NADP+ ⇌ H+ + Malonyl-CoA + NADPH in the cytosol. 3-Oxopropanoate:NADP+ oxidoreductase (decarboxylating, CoA-acetylating), encoded by WP_001289165.1 or A1YU_RS08035 or WP_000799956.1.
- Acetoacetate + ATP + CoA → Acetoacetyl-CoA + AMP + Diphosphate in the cytosol. Acetoacetyl Coenzyme A:Acetate Coa-Transferase (EC 6.2.1.16), encoded by (A1YU_RS16215 or WP_001295492.1) and unknown gene.

Genes: A1YU_RS07135, A1YU_RS17905, A1YU_RS16215, WP_001295492.1, A1YU_RS01260, WP_001570748.1, A1YU_RS04545, WP_000078239.1, A1YU_RS03655, A1YU_RS01265, WP_001275861.1, A1YU_RS01275, WP_000052200.1, WP_001285912.1, A1YU_RS01270, A1YU_RS04840, WP_001289165.1, A1YU_RS08035, WP_000799956.1, A1YU_RS20655, A1YU_RS05155, A1YU_RS21050, A1YU_RS09540, A1YU_RS13600, A1YU_RS09535, WP_000095707.1, WP_001297162.1, WP_000086722.1, A1YU_RS13595